Dorea_longicatena (ChildrenGutMicrobialGEMs): Riboflavin metabolism
Organism: Dorea longicatena
9 reactions.

1. 5-amino-6-(5-phosphoribitylamino)uracil:NADP+ 1'-oxidoreductase, EC 1.1.1.193
   NADP + 5-Amino-6--5-phosphoribitylaminouracil ⇌ H+ + NADPH + 5-Amino-6--5-phosphoribosylaminouracil  (cyrosol)

2. GTP 7,8-8,9-dihydrolase (pyrophosphate-forming), EC 3.5.4.25
   3 H2O + GTP → PPi + H+ + Formate + 2,5-Diamino-6-(5'-phosphoribosylamino)-4-pyrimidineone  (cyrosol)

3. 2,5-Diamino-6-hydroxy-4-(5-phosphoribosylamino)-pyrimidine, EC 3.5.4.26
   H+ + H2O + 2,5-Diamino-6-(5'-phosphoribosylamino)-4-pyrimidineone → NH3 + 5-Amino-6--5-phosphoribosylaminouracil  (cyrosol)

4. 3,4-Dihydroxy-2-butanone 4-phosphate synthase, EC 4.1.99.12
   D-Ribulose5-phosphate → H+ + Formate + 3-4-dihydroxy-2-butanone4-phosphate  (cyrosol)

5. 6,7-Dimethyl-8-(1-D-ribityl)lumazine:6,7-dimethyl-8-(1-D-ribityl), EC 2.5.1.78
   4--1-D-Ribitylamino-5-aminouracil + 3-4-dihydroxy-2-butanone4-phosphate ⇌ H+ + 2 H2O + Phosphate + 6-7-Dimethyl-8--1-D-ribityllumazine  (cyrosol)

6. 6,7-Dimethyl-8-(1-D-ribityl)lumazine:6,7-dimethyl-8-(1-D-ribityl), EC 2.5.1.9
   2 6-7-Dimethyl-8--1-D-ribityllumazine → 4--1-D-Ribitylamino-5-aminouracil + Riboflavin  (cyrosol)

7. ATP:riboflavin 5'-phosphotransferase, EC 2.7.1.26
   ATP + Riboflavin ⇌ ADP + FMN  (cyrosol)

8. ATP:FMN adenylyltransferase, EC 2.7.7.2
   ATP + FMN → PPi + FAD  (cyrosol)

9. pyrimidine phosphatase, EC 3.1.3.-
   H2O + 5-Amino-6--5-phosphoribitylaminouracil → H+ + Phosphate + 4--1-D-Ribitylamino-5-aminouracil  (cyrosol)
   Genes: unknown gene